One subsystem of blankName (saracardoso/Metabolic_Models), a genome-scale metabolic model of Homo sapiens: 572 reactions and 55 genes (part 2 of 4).

- 6'-beta-carboxy-simvastatin-lactone form [cytosol] → 6'-beta-carboxy-simvastatin-lactone form [endoplasmic reticulum]. 6CSMVitr, no gene assigned. Closed in the default model.
- 6'-beta-hydroxy-methyl-simvastatin-lactone form [cytosol] → 6'-beta-hydroxy-methyl-simvastatin-lactone form [endoplasmic reticulum]. 6HMSMVitr, no gene assigned. Closed in the default model.
- 6-hydroxy-fluvastatin [cytosol] → 6-hydroxy-fluvastatin [endoplasmic reticulum]. 6OHFVSitr, no gene assigned. Closed in the default model.
- 6-hydroxy-fluvastatin-glucuronide [cytosol] → 6-hydroxy-fluvastatin-glucuronide [endoplasmic reticulum]. 6OHFVSGLUitr, no gene assigned. Closed in the default model.
- AM1Ac (cyclosporine) [cytosol] → AM1Ac (cyclosporine) [endoplasmic reticulum]. AM1ACCSitr, no gene assigned. Closed in the default model.
- AM1c-glucuronide (cyclosporine) [cytosol] → AM1c-glucuronide (cyclosporine) [endoplasmic reticulum]. AM1CGLCitr, no gene assigned. Closed in the default model.
- S-carboxy ibuprofen glucuronide [cytosol] → S-carboxy ibuprofen glucuronide [endoplasmic reticulum]. CARIBUPGLU_Sitr, no gene assigned. Closed in the default model.
- cerivastatin-M31 [cytosol] → cerivastatin-M31 [endoplasmic reticulum]. CRVSM31itr, no gene assigned. Closed in the default model.
- deoxy-fluvastatin-dinor [cytosol] → deoxy-fluvastatin-dinor [peroxisome]. DEOXFVSitx, no gene assigned. Closed in the default model.
- N-desisopropyl-fluvastatin [cytosol] → N-desisopropyl-fluvastatin [endoplasmic reticulum]. DESFVSitr, no gene assigned. Closed in the default model.
- 31-O-Desmethyl,19-Hydroxy,37, 39-Epoxy-tacrolimus [cytosol] → 31-O-Desmethyl,19-Hydroxy,37, 39-Epoxy-tacrolimus [endoplasmic reticulum]. EPOXTACitr, no gene assigned. Closed in the default model.
- des-isopropyl-dihydro-fluvastatin-tetranor [cytosol] → des-isopropyl-dihydro-fluvastatin-tetranor [endoplasmic reticulum]. FVSTETitr, no gene assigned. Closed in the default model.
- UDP-glucuronate + des-isopropyl-dihydro-fluvastatin-tetranor → H+ + UDP + des-isopropyl-dihydro-fluvastatin-tetranor-glucuronide in the endoplasmic reticulum. glucuronidation of des-isopropyl-dihydro-fluvastatin-tetranor, no gene assigned. PMID 8104114. Closed in the default model.
- des-isopropyl-dihydro-fluvastatin-tetranor-glucuronide [cytosol] → des-isopropyl-dihydro-fluvastatin-tetranor-glucuronide [endoplasmic reticulum]. FVSTETGLUitr, no gene assigned. Closed in the default model.
- glucuronide-conjugate of 3-methoxy-acetaminophen [cytosol] → glucuronide-conjugate of 3-methoxy-acetaminophen [endoplasmic reticulum]. GLC3MEACPitr, no gene assigned. Closed in the default model.
- glucuronide-thiomethyl-acetaminophen conjugate [cytosol] → glucuronide-thiomethyl-acetaminophen conjugate [endoplasmic reticulum]. GTACMPitr, no gene assigned. Closed in the default model.
- Losartan-N1-glucuronide [cytosol] → Losartan-N1-glucuronide [endoplasmic reticulum]. LSTN1GLUCitr, no gene assigned. Closed in the default model.
- Losartan-M1 [cytosol] → Losartan-M1 [endoplasmic reticulum]. LSTNM1itr, no gene assigned. Closed in the default model.
- Losartan-M2 [cytosol] → Losartan-M2 [endoplasmic reticulum]. LSTNM2itr, no gene assigned. Closed in the default model.
- Losartan-M4 (glucuronide derivative) [cytosol] → Losartan-M4 (glucuronide derivative) [endoplasmic reticulum]. LSTNM4itr, no gene assigned. Closed in the default model.
- Losartan-M5 [cytosol] → Losartan-M5 [endoplasmic reticulum]. LSTNM5itr, no gene assigned. Closed in the default model.
- N-desmethyl-rosuvastatin [cytosol] → N-desmethyl-rosuvastatin [endoplasmic reticulum]. NDERSVitr, no gene assigned. Closed in the default model.
- pitavastatin-M3 [cytosol] → pitavastatin-M3 [endoplasmic reticulum]. PTVSTM3itr, no gene assigned. Closed in the default model.
- rosuvastatin-5S-lactone [cytosol] → rosuvastatin-5S-lactone [endoplasmic reticulum]. RSVLACitr, no gene assigned. Closed in the default model.
- Torasemide-M3 [cytosol] → Torasemide-M3 [endoplasmic reticulum]. TMDM3itr, no gene assigned. Closed in the default model.
- Torasemide-M5 [cytosol] → Torasemide-M5 [endoplasmic reticulum]. TMDM5itr, no gene assigned. Closed in the default model.
- thiomethyl-sulphoxide-acetaminophen-glucuronide [cytosol] → thiomethyl-sulphoxide-acetaminophen-glucuronide [endoplasmic reticulum]. TSACMGLUCitr, no gene assigned. Closed in the default model.
- H2O2 [endoplasmic reticulum] → H2O2 [cytosol]. H2O2itr, no gene assigned. Closed in the default model.
- H2O + NAD+ + UDP-glucuronate → CO2 + NADH + udp-ribose in the cytosol. UDPRIBc, no gene assigned. Closed in the default model.
- PAPS [endoplasmic reticulum] → PAPS [cytosol]. PAPSitr, no gene assigned. Closed in the default model.
- PAPS + acetaminophen/paracetamol → H+ + PAP + sulphate-conjugate-acetaminophen in the cytosol. sulphation of acetaminophen in hepatocytes (EC 2.8.2.1), encoded by SULT1A1. PMID 2088871, 11535246, 9194521, 11215692. Closed in the default model.
- ATP [cytosol] + H2O [cytosol] + sulphate-conjugate-acetaminophen [cytosol] → ADP [cytosol] + H+ [cytosol] + Pi [cytosol] + sulphate-conjugate-acetaminophen [extracellular]. efflux of acetaminophen-sulphate into hepatic vein, encoded by ABCC3 or ABCC4. PMID 17640958. Closed in the default model.
- PAPS + cyclosporine → H+ + PAP + cyclosporine-sulphate in the cytosol. conjugation of cyclosporine with sulphate for excretion in hepatocytes, no gene assigned. PMID 8361996. Closed in the default model.
- ATP [cytosol] + H2O [cytosol] + cyclosporine-sulphate [cytosol] → ADP [cytosol] + H+ [cytosol] + Pi [cytosol] + cyclosporine-sulphate [extracellular]. efflux of cyclosporine-sulphate into bile, no gene assigned. PMID 8361996, 8595701, 3276417, 1788988. Closed in the default model.
- cyclosporine-sulphate [cytosol] → cyclosporine-sulphate [extracellular]. efflux of cyclosporine-sulphate into hepatic vein, no gene assigned. PMID 8361996, 8595701, 3276417, 1788988. Closed in the default model.
- PAPS + thiomethyl-conjugate-acetaminophen → H+ + PAP + sulphate-conjugate of thiomethyl-acetaminophen in the cytosol. sulphation of thiomethyl-acetaminophen conjugate in hepatocytes, no gene assigned. PMID 1026559. Closed in the default model.
- ATP [cytosol] + H2O [cytosol] + sulphate-conjugate of thiomethyl-acetaminophen [cytosol] → ADP [cytosol] + H+ [cytosol] + Pi [cytosol] + sulphate-conjugate of thiomethyl-acetaminophen [extracellular]. efflux of sulphate-thiomethyl-acetaminophen conjugate into hepatic vein, no gene assigned. PMID 1026559, 11215692. Closed in the default model.
- PAPS + thiomethyl-sulphoxide-conjugate-acetaminophen → H+ + PAP + thiomethyl-sulphoxide-acetaminophen-sulphate in the cytosol. sulphation of thiomethyl-sulphoxide-conjugate of acetaminophen in hepatocytes, no gene assigned. PMID 1026559. Closed in the default model.
- ATP [cytosol] + H2O [cytosol] + thiomethyl-sulphoxide-acetaminophen-sulphate [cytosol] → ADP [cytosol] + H+ [cytosol] + Pi [cytosol] + thiomethyl-sulphoxide-acetaminophen-sulphate [extracellular]. efflux of thiomethyl-sulphoxide-acetaminophen-sulphate into hepatic vein, no gene assigned. PMID 1026559, 11215692. Closed in the default model.
- H+ + NADPH + O2 + Tacrolimus → H2O + NADP+ + 12-HT or M-VI, 12-hydroxy tacrolimus in the endoplasmic reticulum. oxidation of tacrolimus in hepatocytes (EC 1.14.13.-, 1.14.14.1), encoded by CYP3A5 or CYP3A4. PMID 16501005, 12190331, 7536652, 1382896, 17965516. Closed in the default model.
- 12-HT or M-VI, 12-hydroxy tacrolimus [endoplasmic reticulum] → 12-HT or M-VI, 12-hydroxy tacrolimus [cytosol]. 12HTACRitr, no gene assigned. Closed in the default model.
- ATP [cytosol] + H2O [cytosol] + 12-HT or M-VI, 12-hydroxy tacrolimus [cytosol] → ADP [cytosol] + H+ [cytosol] + Pi [cytosol] + 12-HT or M-VI, 12-hydroxy tacrolimus [extracellular]. efflux of 12-hydroxy tacrolimus into intestinal lumen by ABC transporter, no gene assigned. PMID 12190331. Closed in the default model.
- 12-HT or M-VI, 12-hydroxy tacrolimus [cytosol] → 12-HT or M-VI, 12-hydroxy tacrolimus [extracellular]. exit of 12-hydroxy tacrolimus into portal blood, no gene assigned. PMID 12676880, 8732283, 12676880. Closed in the default model.
- H+ + SAH + 13-O-desmethyl tacrolimus, 13-DMT or M-I → SAM + 13,31-O-Didesmethyl-tacrolimus in the endoplasmic reticulum. demethylation of 13-O-desmethyl-tacrolimus to 13,31-O-Didesmethyl-tacrolimus in hepatocytes, no gene assigned. PMID 12190331, 7536652, 17965516. Closed in the default model.
- 13,31-O-Didesmethyl-tacrolimus [endoplasmic reticulum] → 13,31-O-Didesmethyl-tacrolimus [cytosol]. 13HTACRitr, no gene assigned. Closed in the default model.
- ATP [cytosol] + H2O [cytosol] + 13,31-O-Didesmethyl-tacrolimus [cytosol] → ADP [cytosol] + H+ [cytosol] + Pi [cytosol] + 13,31-O-Didesmethyl-tacrolimus [extracellular]. efflux of 13,31-O-Didesmethyl-tacrolimus into bile, no gene assigned. PMID 10348790, 17965516, 12190331, 7534100. Closed in the default model.
- 13,31-O-Didesmethyl-tacrolimus [cytosol] → 13,31-O-Didesmethyl-tacrolimus [extracellular]. exit of 13,31-O-Didesmethyl-tacrolimus into hepatic vein, no gene assigned. PMID 10348790, 17965516, 12190331, 7534100. Closed in the default model.
- H+ + SAH + 31-DMT or M-II, 31-O-desmethyl tacrolimus → SAM + 13,31-O-Didesmethyl-tacrolimus in the endoplasmic reticulum. demethylation of 31-O-desmethyl-tacrolimus to 13,31-O-Didesmethyl-tacrolimus in hepatocytes, no gene assigned. PMID 12190331, 7536652, 17965516. Closed in the default model.
- H+ + SAH + Tacrolimus → SAM + 13-O-desmethyl tacrolimus, 13-DMT or M-I in the endoplasmic reticulum. demthylation of tacrolimus to 13-O-desmethyl tacrolimus in hepatocytes, no gene assigned. PMID 16501005, 12190331, 7536652, 1382896. Closed in the default model.
- H+ + SAH + 13-O-desmethyl tacrolimus, 13-DMT or M-I → SAM + 13,15-O-didesmethyl tacrolimus in the endoplasmic reticulum. demthylation of 13-O-desmethyl tacrolimus to 13,15-O-didesmethyl tacrolimus in hepatocytes, no gene assigned. PMID 16501005, 12190331, 7536652, 1382896. Closed in the default model.
- 13,15-O-didesmethyl tacrolimus [endoplasmic reticulum] → 13,15-O-didesmethyl tacrolimus [cytosol]. 1513TACRitr, no gene assigned. Closed in the default model.
- ATP [cytosol] + H2O [cytosol] + 13,15-O-didesmethyl tacrolimus [cytosol] → ADP [cytosol] + H+ [cytosol] + Pi [cytosol] + 13,15-O-didesmethyl tacrolimus [extracellular]. efflux of 13,15-O-didesmethyl tacrolimus into intestinal lumen by ABC transporter, no gene assigned. PMID 12190331. Closed in the default model.
- 13,15-O-didesmethyl tacrolimus [cytosol] → 13,15-O-didesmethyl tacrolimus [extracellular]. exit of 13,15-O-didesmethyl tacrolimus into portal blood, no gene assigned. PMID 12676880, 8732283, 12676880. Closed in the default model.
- 13-O-desmethyl tacrolimus, 13-DMT or M-I [endoplasmic reticulum] → 13-O-desmethyl tacrolimus, 13-DMT or M-I [cytosol]. 13DMTitr, no gene assigned. Closed in the default model.
- ATP [cytosol] + H2O [cytosol] + 13-O-desmethyl tacrolimus, 13-DMT or M-I [cytosol] → ADP [cytosol] + H+ [cytosol] + Pi [cytosol] + 13-O-desmethyl tacrolimus, 13-DMT or M-I [extracellular]. efflux of 13-O-desmethyl tacrolimus into intestinal lumen by ABC transporter, no gene assigned. PMID 12190331. Closed in the default model.
- 13-O-desmethyl tacrolimus, 13-DMT or M-I [cytosol] → 13-O-desmethyl tacrolimus, 13-DMT or M-I [extracellular]. exit of 13-O-desmethyl tacrolimus into portal blood, no gene assigned. PMID 12676880, 8732283, 12676880. Closed in the default model.
- H+ + NADPH + O2 + 4-OH-midazolam → H2O + NADP+ + 1,4-Dihydroxy-midazolam in the endoplasmic reticulum. oxidation of 4-OH-midazolam to 1,4-Dihydroxy-midazolam in hepatocytes (EC 1.14.13.-, 1.14.14.1), encoded by CYP3A5 or CYP3A4. PMID 8689807, 3196361, 8185679, 18256203, 17635335. Closed in the default model.
- 1,4-Dihydroxy-midazolam [endoplasmic reticulum] → 1,4-Dihydroxy-midazolam [cytosol]. 14HMDZitr, no gene assigned. Closed in the default model.
- 1,4-Dihydroxy-midazolam [cytosol] → 1,4-Dihydroxy-midazolam [extracellular]. efflux of 1,4-Dihydroxy-midazolam into hepatic vein, no gene assigned. PMID 18256203, 7199324. Closed in the default model.
- H+ + NADPH + O2 + 1'-OH-midazolam → H2O + NADP+ + 1,4-Dihydroxy-midazolam in the endoplasmic reticulum. oxidation of 1-OH-midazolam to 1,4-Dihydroxy-midazolam in hepatocytes (EC 1.14.13.-, 1.14.14.1), encoded by CYP3A5 or CYP3A4. PMID 8689807, 3196361, 8185679, 18256203, 17635335. Closed in the default model.
- H+ + SAH + 15-DMT or M-III, 15-O-desmethyl tacrolimus → SAM + 13,15-O-didesmethyl tacrolimus in the endoplasmic reticulum. demthylation of 15-O-desmethyl tacrolimus to 13,15-O-didesmethyl tacrolimus in hepatocytes, no gene assigned. PMID 12190331, 7536652, 17965516. Closed in the default model.
- H+ + SAH + 15-DMT or M-III, 15-O-desmethyl tacrolimus → SAM + 15,31-O-Didesmethyl-tacrolimus in the endoplasmic reticulum. demethylation of 15-O-desmethyl tacrolimus to 15, 31-O-Didesmethyl-tacrolimus in hepatocytes, no gene assigned. PMID 12190331, 7536652, 17965516. Closed in the default model.
- 15,31-O-Didesmethyl-tacrolimus [endoplasmic reticulum] → 15,31-O-Didesmethyl-tacrolimus [cytosol]. 1531TACRitr, no gene assigned. Closed in the default model.
- ATP [cytosol] + H2O [cytosol] + 15,31-O-Didesmethyl-tacrolimus [cytosol] → ADP [cytosol] + H+ [cytosol] + Pi [cytosol] + 15,31-O-Didesmethyl-tacrolimus [extracellular]. efflux of 15, 31-O-Didesmethyl-tacrolimus into bile, no gene assigned. PMID 10348790, 17965516, 12190331, 7534100. Closed in the default model.
- 15,31-O-Didesmethyl-tacrolimus [cytosol] → 15,31-O-Didesmethyl-tacrolimus [extracellular]. exit of 15, 31-O-Didesmethyl-tacrolimus into hepatic vein, no gene assigned. PMID 10348790, 17965516, 12190331, 7534100. Closed in the default model.
- H+ + SAH + 31-DMT or M-II, 31-O-desmethyl tacrolimus → SAM + 15,31-O-Didesmethyl-tacrolimus in the endoplasmic reticulum. demethylation of 31-O-desmethyl tacrolimus to 15, 31-O-Didesmethyl-tacrolimus in hepatocytes, no gene assigned. PMID 12190331, 7536652, 17965516. Closed in the default model.
- H+ + SAH + Tacrolimus → SAM + 15-DMT or M-III, 15-O-desmethyl tacrolimus in the endoplasmic reticulum. demethylation of tacrolimus to 15-O-desmethyl tacrolimus in hepatocytes, no gene assigned. PMID 16501005, 12190331, 7536652, 1382896. Closed in the default model.
- 15-DMT or M-III, 15-O-desmethyl tacrolimus [endoplasmic reticulum] → 15-DMT or M-III, 15-O-desmethyl tacrolimus [cytosol]. 15DMTitr, no gene assigned. Closed in the default model.
- ATP [cytosol] + H2O [cytosol] + 15-DMT or M-III, 15-O-desmethyl tacrolimus [cytosol] → ADP [cytosol] + H+ [cytosol] + Pi [cytosol] + 15-DMT or M-III, 15-O-desmethyl tacrolimus [extracellular]. efflux of 15-O-desmethyl tacrolimus into intestinal lumen by ABC transporter, no gene assigned. PMID 12190331. Closed in the default model.
- 15-DMT or M-III, 15-O-desmethyl tacrolimus [cytosol] → 15-DMT or M-III, 15-O-desmethyl tacrolimus [extracellular]. exit of 15-O-desmethyl tacrolimus into portal blood, no gene assigned. PMID 12676880, 8732283, 12676880. Closed in the default model.
- UDP-glucuronate + 1'-OH-midazolam → H+ + UDP + 1'-OH-midazolam-glucuronide in the endoplasmic reticulum. glucuronidation of 1-OH-midazolam in enterocytes, encoded by UGT2B4 or UGT2B7 or UGT1A4. PMID 17998299. Closed in the default model.
- 1'-OH-midazolam-glucuronide [endoplasmic reticulum] → 1'-OH-midazolam-glucuronide [cytosol]. 1HMDGLUCitr, no gene assigned. Closed in the default model.
- H+ + NADPH + O2 + Midazolam → H2O + NADP+ + 1'-OH-midazolam in the endoplasmic reticulum. oxidation of midazolam to 1-OH-midazolam in hepatocytes (EC 1.14.13.-, 1.14.14.1), encoded by CYP3A5 or CYP3A4. PMID 8689807, 3196361, 8185679, 18256203, 17635335. Closed in the default model.
- 1'-OH-midazolam [endoplasmic reticulum] → 1'-OH-midazolam [cytosol]. 1OHMDZitr, no gene assigned. Closed in the default model.
- 1'-OH-midazolam [cytosol] → 1'-OH-midazolam [extracellular]. efflux of 1-OH-midazolam into portal blood, no gene assigned. PMID 17498391. Closed in the default model.
- ATP + 2-hydroxy-atorvastatin-acid / ortho-hydroxy-atorvastatin acid → AMP + PPi + 2-hydroxy-atorvastatin-lactone / ortho-hydroxy-atorvastatin lactone in the cytosol. conversion of 2-hydroxy-atorvastatin-acid to its lactone form in hepatocytes, no gene assigned. PMID 11038166, 14531725, 11950779. Closed in the default model.
- H2O + 2-hydroxy-atorvastatin-lactone / ortho-hydroxy-atorvastatin lactone → H+ + 2-hydroxy-atorvastatin-acid / ortho-hydroxy-atorvastatin acid in the cytosol. conversion of 2-hydroxy-atorvastatin-lactone to its acid form in hepatocytes (EC 3.1.1.2), encoded by PON3. PMID 11038166, 14531725, 11950779. Closed in the default model.
- ATP [cytosol] + H2O [cytosol] + 2-hydroxy-atorvastatin-acid / ortho-hydroxy-atorvastatin acid [cytosol] → ADP [cytosol] + H+ [cytosol] + Pi [cytosol] + 2-hydroxy-atorvastatin-acid / ortho-hydroxy-atorvastatin acid [extracellular]. efflux of 2-hydroxy-atorvastatin-acid into bile, encoded by ABCC2 or ABCB1. PMID 17470524, 16258024. Closed in the default model.
- HCO3- [cytosol] + 2-hydroxy-atorvastatin-acid / ortho-hydroxy-atorvastatin acid [extracellular] → HCO3- [extracellular] + 2-hydroxy-atorvastatin-acid / ortho-hydroxy-atorvastatin acid [cytosol]. uptake of 2-hydroxy-atorvastatin-acid into hepatocytes, encoded by SLCO1B1 or SLCO2B1. Closed in the default model.
- 2-hydroxy-atorvastatin-acid / ortho-hydroxy-atorvastatin acid [cytosol] → 2-hydroxy-atorvastatin-acid / ortho-hydroxy-atorvastatin acid [extracellular]. efflux of 2-hydroxy-atorvastatin-acid into portal blood, no gene assigned. PMID 14531725, 9804052, 12036392, 18720283. Closed in the default model.
- ATP [cytosol] + H2O [cytosol] + 2-hydroxy-atorvastatin-lactone / ortho-hydroxy-atorvastatin lactone [cytosol] → ADP [cytosol] + H+ [cytosol] + Pi [cytosol] + 2-hydroxy-atorvastatin-lactone / ortho-hydroxy-atorvastatin lactone [extracellular]. efflux of 2-hydroxy-atorvastatin-lactone into bile, encoded by ABCC2 or ABCB1. PMID 17470524, 16258024. Closed in the default model.
- HCO3- [cytosol] + 2-hydroxy-atorvastatin-lactone / ortho-hydroxy-atorvastatin lactone [extracellular] → HCO3- [extracellular] + 2-hydroxy-atorvastatin-lactone / ortho-hydroxy-atorvastatin lactone [cytosol]. uptake of 2-hydroxy-atorvastatin-lactone into hepatocytes, encoded by SLCO1B1 or SLCO2B1. Closed in the default model.
- 2-hydroxy-atorvastatin-lactone / ortho-hydroxy-atorvastatin lactone [cytosol] → 2-hydroxy-atorvastatin-lactone / ortho-hydroxy-atorvastatin lactone [extracellular]. efflux of 2-hydroxy-atorvastatin-lactone into portal blood, no gene assigned. PMID 14531725, 9804052, 12036392, 18720283. Closed in the default model.
- UDP-glucuronate + 2-hydroxy-atorvastatin-acid / ortho-hydroxy-atorvastatin acid → UDP + 2-hydroxy-atorvastatin-acyl-glucuronide in the endoplasmic reticulum. glucuronidation of 2-hydroxy-atorvastatin-acid in hepatocytes (EC 2.4.1.17), encoded by UGT1A3 or UGT1A4. PMID 17470524, 16258024. Closed in the default model.
- 2-hydroxy-atorvastatin-acyl-glucuronide [endoplasmic reticulum] → 2-hydroxy-atorvastatin-acyl-glucuronide [cytosol]. 2HATVACIDGLUCitr, no gene assigned. Closed in the default model.
- ATP [cytosol] + H2O [cytosol] + 2-hydroxy-atorvastatin-acyl-glucuronide [cytosol] → ADP [cytosol] + H+ [cytosol] + Pi [cytosol] + 2-hydroxy-atorvastatin-acyl-glucuronide [extracellular]. efflux of 2-hydroxy-atorvastatin-acyl-glucuronide into bile, encoded by ABCC2 or ABCB1. PMID 17470524, 16258024. Closed in the default model.
- H+ + NADPH + O2 + atorvastatin-acid → H2O + NADP+ + 2-hydroxy-atorvastatin-acid / ortho-hydroxy-atorvastatin acid in the endoplasmic reticulum. oxidation of atorvastatin acid to 2-hydroxy-atorvastatin-acid in hepatocytes (EC 1.14.13.-, 1.14.14.1), encoded by CYP3A5 or CYP2C8 or CYP3A4. PMID 14531725, 9804052, 12036392, 15998357, 16388406, 18720283. Closed in the default model.
- 2-hydroxy-atorvastatin-acid / ortho-hydroxy-atorvastatin acid [endoplasmic reticulum] → 2-hydroxy-atorvastatin-acid / ortho-hydroxy-atorvastatin acid [cytosol]. 2HATVACIDitr, no gene assigned. Closed in the default model.
- UDP-glucuronate + 2-hydroxy-atorvastatin-lactone / ortho-hydroxy-atorvastatin lactone → H+ + UDP + 2-hydroxy-atorvastatin-lactone-glucuronide in the endoplasmic reticulum. glucuronidation of 2-hydroxy-atorvastatin-lactone in hepatocytes (EC 2.4.1.17), encoded by UGT1A3 or UGT1A4. PMID 17470524, 16258024. Closed in the default model.
- 2-hydroxy-atorvastatin-lactone-glucuronide [endoplasmic reticulum] → 2-hydroxy-atorvastatin-lactone-glucuronide [cytosol]. 2HATVLACGLUCitr, no gene assigned. Closed in the default model.
- ATP [cytosol] + H2O [cytosol] + 2-hydroxy-atorvastatin-lactone-glucuronide [cytosol] → ADP [cytosol] + H+ [cytosol] + Pi [cytosol] + 2-hydroxy-atorvastatin-lactone-glucuronide [extracellular]. efflux of 2-hydroxy-atorvastatin-lactone-glucuronide into bile, encoded by ABCC2 or ABCB1. PMID 17470524, 16258024. Closed in the default model.
- H+ + NADPH + O2 + atorvastatin-lactone → H2O + NADP+ + 2-hydroxy-atorvastatin-lactone / ortho-hydroxy-atorvastatin lactone in the endoplasmic reticulum. oxidation of atorvastatin lactone to 2-hydroxy-atorvastatin-lactone in hepatocytes (EC 1.14.13.-, 1.14.14.1), encoded by CYP3A5 or CYP3A4. PMID 14531725, 9804052, 12036392, 15998357, 16388406, 18720283. Closed in the default model.
- H+ + SAH + Tacrolimus → SAM + 31-DMT or M-II, 31-O-desmethyl tacrolimus in the endoplasmic reticulum. demethylation of tacrolimus to 31-O-desmethyl tacrolimus in hepatocytes, no gene assigned. PMID 16501005, 12190331, 7536652, 1382896. Closed in the default model.
- 31-DMT or M-II, 31-O-desmethyl tacrolimus [endoplasmic reticulum] → 31-DMT or M-II, 31-O-desmethyl tacrolimus [cytosol]. 31DMTitr, no gene assigned. Closed in the default model.
- ATP [cytosol] + H2O [cytosol] + 31-DMT or M-II, 31-O-desmethyl tacrolimus [cytosol] → ADP [cytosol] + H+ [cytosol] + Pi [cytosol] + 31-DMT or M-II, 31-O-desmethyl tacrolimus [extracellular]. efflux of 31-O-desmethyl tacrolimus into intestinal lumen by ABC transporter, no gene assigned. PMID 12190331. Closed in the default model.
- 31-DMT or M-II, 31-O-desmethyl tacrolimus [cytosol] → 31-DMT or M-II, 31-O-desmethyl tacrolimus [extracellular]. exit of 31-O-desmethyl tacrolimus into portal blood, no gene assigned. PMID 12676880, 8732283, 12676880. Closed in the default model.
- H+ + 2 NADPH + 2 O2 + pravastatin → 2 H2O + 2 NADP+ + 3'-alpha,5'beta-dihydroxy-pravastatin / 3'-alpha5'beta6'beta-trihydroxy pravastatin in the endoplasmic reticulum. conversion of pravastatin to 3-alpha-5-beta-dihydroxy pravastatin in entercoytes (EC 1.14.13.-), encoded by CYP3A4. PMID 9929499, 1680649, 9804052, 11192473. Closed in the default model.
- 3'-alpha,5'beta-dihydroxy-pravastatin / 3'-alpha5'beta6'beta-trihydroxy pravastatin [endoplasmic reticulum] → 3'-alpha,5'beta-dihydroxy-pravastatin / 3'-alpha5'beta6'beta-trihydroxy pravastatin [cytosol]. 35DHPVSitr, no gene assigned. Closed in the default model.
- 3'-alpha,5'beta-dihydroxy-pravastatin / 3'-alpha5'beta6'beta-trihydroxy pravastatin [cytosol] → 3'-alpha,5'beta-dihydroxy-pravastatin / 3'-alpha5'beta6'beta-trihydroxy pravastatin [extracellular]. 3-alpha-5-beta-dihydroxy pravastatin exit into portal blood, no gene assigned. PMID 11192473. Closed in the default model.
- HCO3- [cytosol] + 3'-alpha,5'beta-dihydroxy-pravastatin / 3'-alpha5'beta6'beta-trihydroxy pravastatin [extracellular] → HCO3- [extracellular] + 3'-alpha,5'beta-dihydroxy-pravastatin / 3'-alpha5'beta6'beta-trihydroxy pravastatin [cytosol]. uptake of 3-alpha-5-beta-dihydroxy pravastatin by hepatocytes, encoded by SLCO1B1 or SLCO2B1. PMID 17177112. Closed in the default model.
- H+ + NADPH + O2 + simvastatin lactone form → NADP+ + 3',5'-dihydrodiol-simvastatin-lactone form in the endoplasmic reticulum. formation of 3,5-dihydrodoil simvastatin (EC 1.14.13.-, 1.14.14.1), encoded by CYP2D6 or CYP3A5 or CYP2C8 or CYP3A4. PMID 9321523. Closed in the default model.
- 3',5'-dihydrodiol-simvastatin-lactone form [endoplasmic reticulum] → 3',5'-dihydrodiol-simvastatin-lactone form [cytosol]. 35DSMVitr, no gene assigned. Closed in the default model.
- ATP [cytosol] + H2O [cytosol] + 3',5'-dihydrodiol-simvastatin-lactone form [cytosol] → ADP [cytosol] + H+ [cytosol] + Pi [cytosol] + 3',5'-dihydrodiol-simvastatin-lactone form [extracellular]. efflux of 3,5-dihydrodiol-simvastatin-lactone form into bile, no gene assigned. Closed in the default model.
- H2O + 3''-hydroxy-lovastatin lactone form → H+ + 3''-hydroxy-lovastatin acid form in the cytosol. conversion of 3-hydroxy-lovastatin lactone to acid form (EC 3.1.1.2), encoded by PON3. PMID 1929403. Closed in the default model.
- ATP [cytosol] + H2O [cytosol] + 3''-hydroxy-lovastatin acid form [cytosol] → ADP [cytosol] + H+ [cytosol] + Pi [cytosol] + 3''-hydroxy-lovastatin acid form [extracellular]. release of 3-hydroxy-lovastatin acid form into bile, no gene assigned. PMID 1929403. Closed in the default model.
- H+ + NADPH + O2 + pravastatin → H2O + NADP+ + 3'-S-hydroxy-pravastatin in the endoplasmic reticulum. oxidation of pravastatin to 3-hydroxy pravastatin in hepatocytes (EC 1.14.13.-, 1.14.13.30), encoded by CYP3A4 or CYP4F2 or CYP4F3. PMID 9929499, 1680649, 9804052, 11192473. Closed in the default model.
- 3'-S-hydroxy-pravastatin [endoplasmic reticulum] → 3'-S-hydroxy-pravastatin [cytosol]. 3HPVSitr, no gene assigned. Closed in the default model.
- ATP [cytosol] + H2O [cytosol] + 3'-S-hydroxy-pravastatin [cytosol] → ADP [cytosol] + H+ [cytosol] + Pi [cytosol] + 3'-S-hydroxy-pravastatin [extracellular]. efflux of 3-S-hydroxy-pravastatin into bile, encoded by ABCC2 or ABCB11 or ABCG2. PMID 16714062, 17177112. Closed in the default model.
- 3'-S-hydroxy-pravastatin [cytosol] ⇌ 3'-S-hydroxy-pravastatin [extracellular]. 3-hydroxy pravastatin exit into portal blood, no gene assigned. PMID 11192473.
- HCO3- [cytosol] + 3'-S-hydroxy-pravastatin [extracellular] → HCO3- [extracellular] + 3'-S-hydroxy-pravastatin [cytosol]. uptake of 3-hydroxy pravastatin by hepatocytes, encoded by SLCO1B1 or SLCO2B1. PMID 17177112. Closed in the default model.
- ATP + CoA + 3'-S-hydroxy-pravastatin → AMP + PPi + 3'-S-hydroxy-pravastatin-CoA in the cytosol. 3HPVSCOAhc, no gene assigned.
- H2O + 3'-hydroxy-simvastatin-lactone form → H+ + 3'-hydroxy-simvastatin-acid form in the cytosol. conversion of 3-hydroxy simvastatin lactone to acid form (EC 3.1.1.2), encoded by PON3. PMID 1976071, 9321523. Closed in the default model.
- ATP [cytosol] + H2O [cytosol] + 3'-hydroxy-simvastatin-acid form [cytosol] → ADP [cytosol] + H+ [cytosol] + Pi [cytosol] + 3'-hydroxy-simvastatin-acid form [extracellular]. efflux of 3-hydroxy-simvastatin-acid form into bile, no gene assigned. Closed in the default model.
- 6'-beta-hydroxy simvastatin lactone → 3'-hydroxy-simvastatin-lactone form in the endoplasmic reticulum. acid catalyzed rearrangement of 6-beta-hydroxy-simvastatin to 3-hydroxy simvastatin (EC 1.14.13.-, 1.14.14.1), encoded by CYP2D6 or CYP3A5 or CYP2C8 or CYP3A4. PMID 9321523, 9804052, 1976071, 1971563, 15998357, 9217719, 16388406. Closed in the default model.
- 3'-hydroxy-simvastatin-lactone form [endoplasmic reticulum] → 3'-hydroxy-simvastatin-lactone form [cytosol]. 3HSMVitr, no gene assigned. Closed in the default model.
- pravastatin → 3-alpha-iso-pravastatin in the cytosol. isomerization of pravastatin to 3-alpha-iso-pravastatin in hepatocytes, no gene assigned. PMID 9929499, 1680649, 11192473, 9804052. Closed in the default model.
- H+ + NADPH + O2 + acetaminophen/paracetamol → H2O + NADP+ + 3-hydroxy-acetaminophen in the endoplasmic reticulum. oxidation of acetaminophen to 3-OH-acetaminophen in hepatocytes (EC 1.14.13.-), encoded by CYP2E1 or CYP2A6. PMID 11095574. Closed in the default model.
- ATP [cytosol] + H2O [cytosol] + 4-beta-OH-gliclazide [cytosol] → ADP [cytosol] + H+ [cytosol] + Pi [cytosol] + 4-beta-OH-gliclazide [extracellular]. excretion of 4-beta-OH-gliclazide into bile, no gene assigned. PMID 1794262. Closed in the default model.
- H+ + NADPH + O2 + Gliclazide → H2O + NADP+ + 4-beta-OH-gliclazide in the endoplasmic reticulum. oxidation of gliclazide to 4-beta-OH-gliclazide in hepatocytes, no gene assigned. PMID 18204476, 1794262, 17517049, 8825191, 3984386. Closed in the default model.
- 4-beta-OH-gliclazide [endoplasmic reticulum] → 4-beta-OH-gliclazide [cytosol]. 4BHGLZitr, no gene assigned. Closed in the default model.
- 4-beta-OH-gliclazide [cytosol] → 4-beta-OH-gliclazide [extracellular]. excretion of 4-beta-OH-gliclazide into hepatic vein, no gene assigned. PMID 8825191. Closed in the default model.
- H+ + NADPH + O2 + atorvastatin-acid → H2O + NADP+ + 4-hydroxy-atorvastatin-acid / para-hydroxy-atorvastatin acid in the endoplasmic reticulum. oxidation of atorvastatin acid to 4-hydroxy-atorvastatin-acid in hepatocytes (EC 1.14.13.-, 1.14.14.1), encoded by CYP3A5 or CYP2C8 or CYP3A4. PMID 14531725, 9804052, 12036392, 15998357, 16388406, 18720283. Closed in the default model.
- 4-hydroxy-atorvastatin-acid / para-hydroxy-atorvastatin acid [endoplasmic reticulum] → 4-hydroxy-atorvastatin-acid / para-hydroxy-atorvastatin acid [cytosol]. 4HATVACIDitr, no gene assigned. Closed in the default model.
- ATP [cytosol] + H2O [cytosol] + 4-hydroxy-atorvastatin-acid / para-hydroxy-atorvastatin acid [cytosol] → ADP [cytosol] + H+ [cytosol] + Pi [cytosol] + 4-hydroxy-atorvastatin-acid / para-hydroxy-atorvastatin acid [extracellular]. efflux of 4-hydroxy-atorvastatin-acid into bile, encoded by ABCC2 or ABCB1. PMID 17470524, 16258024. Closed in the default model.
- HCO3- [cytosol] + 4-hydroxy-atorvastatin-acid / para-hydroxy-atorvastatin acid [extracellular] → HCO3- [extracellular] + 4-hydroxy-atorvastatin-acid / para-hydroxy-atorvastatin acid [cytosol]. uptake of 4-hydroxy-atorvastatin-acid into hepatocytes, encoded by SLCO1B1 or SLCO2B1. Closed in the default model.
- 4-hydroxy-atorvastatin-acid / para-hydroxy-atorvastatin acid [cytosol] → 4-hydroxy-atorvastatin-acid / para-hydroxy-atorvastatin acid [extracellular]. efflux of 4-hydroxy-atorvastatin-acid into portal blood, no gene assigned. PMID 14531725, 9804052, 12036392, 18720283. Closed in the default model.
- ATP + 4-hydroxy-atorvastatin-acid / para-hydroxy-atorvastatin acid → AMP + PPi + 4-hydroxy-atorvastatin-lactone / para-hydroxy-atorvastatin lactone in the cytosol. conversion of 4-hydroxy-atorvastatin-lactone to its acid form in hepatocytes, no gene assigned. PMID 11038166, 14531725, 11950779. Closed in the default model.
- H2O + 4-hydroxy-atorvastatin-lactone / para-hydroxy-atorvastatin lactone → H+ + 4-hydroxy-atorvastatin-acid / para-hydroxy-atorvastatin acid in the cytosol. conversion of 4-hydroxy-atorvastatin-lactone to its acid form in hepatocytes (EC 3.1.1.2), encoded by PON3. PMID 11038166, 14531725, 11950779. Closed in the default model.
- ATP [cytosol] + H2O [cytosol] + 4-hydroxy-atorvastatin-lactone / para-hydroxy-atorvastatin lactone [cytosol] → ADP [cytosol] + H+ [cytosol] + Pi [cytosol] + 4-hydroxy-atorvastatin-lactone / para-hydroxy-atorvastatin lactone [extracellular]. efflux of 4-hydroxy-atorvastatin-lactone into bile, encoded by ABCC2 or ABCB1. PMID 17470524, 16258024. Closed in the default model.
- HCO3- [cytosol] + 4-hydroxy-atorvastatin-lactone / para-hydroxy-atorvastatin lactone [extracellular] → HCO3- [extracellular] + 4-hydroxy-atorvastatin-lactone / para-hydroxy-atorvastatin lactone [cytosol]. uptake of 4-hydroxy-atorvastatin-lactone into hepatocytes, encoded by SLCO1B1 or SLCO2B1. Closed in the default model.
- 4-hydroxy-atorvastatin-lactone / para-hydroxy-atorvastatin lactone [cytosol] → 4-hydroxy-atorvastatin-lactone / para-hydroxy-atorvastatin lactone [extracellular]. efflux of 4-hydroxy-atorvastatin-lactone into portal blood, no gene assigned. PMID 14531725, 9804052, 12036392, 18720283. Closed in the default model.
- H+ + NADPH + O2 + atorvastatin-lactone → H2O + NADP+ + 4-hydroxy-atorvastatin-lactone / para-hydroxy-atorvastatin lactone in the endoplasmic reticulum. oxidation of atorvastatin lactone to 4-hydroxy-atorvastatin-lactone in hepatocytes (EC 1.14.13.-, 1.14.14.1), encoded by CYP3A5 or CYP3A4. PMID 14531725, 9804052, 12036392, 15998357, 16388406, 18720283. Closed in the default model.
- 4-hydroxy-atorvastatin-lactone / para-hydroxy-atorvastatin lactone [endoplasmic reticulum] → 4-hydroxy-atorvastatin-lactone / para-hydroxy-atorvastatin lactone [cytosol]. 4HATVLACitr, no gene assigned. Closed in the default model.
- 4-OH-midazolam-glucuronide [cytosol] → 4-OH-midazolam-glucuronide [extracellular]. efflux of 4-OH-midazolam-glucuronide into hepatic vein, no gene assigned. PMID 18256203, 7199324. Closed in the default model.

Subsystem: Drug metabolism